One subsystem of Model Exported from COBRA Toolbox (turnbaughlab/2022_Elenta_metabolicReconstructions), a genome-scale metabolic model of an organism or community that the file does not name: 3 reactions and 10 genes.

1. NG,NG-Dimethyl-L-arginine dimethylamidohydrolase
   NG,NG-Dimethyl-L-arginine + H2O <-> L-citrulline + Dimethylamine  (cytoplasm)
   Genes: Eggerthella_lenta_ATCC25559.CDS.2282_CDS or Eggerthella_lenta_ATCC25559.CDS.1072_CDS or Eggerthella_lenta_ATCC25559.CDS.2282 or Eggerthella_lenta_ATCC25559.CDS.1072

2. triphosphoribosyl-dephospho-CoA synthase
   ATP + Dephospho-CoA + H+ <-> Adenine + 2-(5-triphosphoribosyl)-3-dephospho-CoA  (cytoplasm)
   Genes: Eggerthella_lenta_ATCC25559.CDS.2109_CDS or Eggerthella_lenta_ATCC25559.CDS.2109 or Eggerthella_lenta_ATCC25559.CDS.134_CDS or Eggerthella_lenta_ATCC25559.CDS.134

3. Peptide-methionine thioredoxin-disulfide S-oxidoreductase
   H2O + Peptide-L-methionine + Oxidized thioredoxin <-> Peptide-L-methionine (R)-S-oxide + Reduced thioredoxin  (cytoplasm)
   Genes: Eggerthella_lenta_ATCC25559.CDS.2420_CDS or Eggerthella_lenta_ATCC25559.CDS.2420

Subsystem: Others